Cardiolipin Biosynthesis CL(18:4(6Z,9Z,12Z,15Z)/20:3(11Z,14Z,17Z)/22:5(7Z,10Z,13Z,16Z,19Z)/22:6(4Z,7Z,10Z,13Z,16Z,19Z)) (SMP0248400)

Organism: Homo sapiens
Category: Metabolic

Description:
Cardiolipin (CL) is an important component of the inner mitochondrial membrane where it constitutes about 20% of the total lipid composition. It is essential for the optimal function of numerous enzymes that are involved in mitochondrial energy metabolism (Wikipedia). Cardiolipin biosynthesis occurs mainly in the mitochondria, but there also exists an alternative synthesis route for CDP-diacylglycerol that takes place in the endoplasmic reticulum. This second route may supplement this pathway. All membrane-localized enzymes are coloured dark green in the image. First, dihydroxyacetone phosphate (or glycerone phosphate) from glycolysis is used by the cytosolic enzyme glycerol-3-phosphate dehydrogenase [NAD(+)] to synthesize sn-glycerol 3-phosphate. Second, the mitochondrial outer membrane enzyme glycerol-3-phosphate acyltransferase esterifies an acyl-group to the sn-1 position of sn-glycerol 3-phosphate to form 1-acyl-sn-glycerol 3-phosphate (lysophosphatidic acid or LPA). Third, the enzyme 1-acyl-sn-glycerol-3-phosphate acyltransferase converts LPA into phosphatidic acid (PA or 1,2-diacyl-sn-glycerol 3-phosphate) by esterifying an acyl-group to the sn-2 position of the glycerol backbone. PA is then transferred to the inner mitochondrial membrane to continue cardiolipin synthesis. Fourth, magnesium-dependent phosphatidate cytidylyltransferase catalyzes the conversion of PA into CDP-diacylglycerol. Fifth, CDP-diacylglycerol--glycerol-3-phosphate 3-phosphatidyltransferase synthesizes phosphatidylglycerophosphate (PGP). Sixth, phosphatidylglycerophosphatase and protein-tyrosine phosphatase dephosphorylates PGP to form phosphatidylglycerol (PG). Last, cardiolipin synthase catalyzes the synthesis of cardiolipin by transferring a phosphatidyl group from a second CDP-diacylglycerol to PG. It requires a divalent metal cation cofactor.

Proteins:
Glycerol-3-phosphate dehydrogenase [NAD(+)], cytoplasmic (GPD1, P21695); 1-Acyl-sn-glycerol-3-phosphate acyltransferase epsilon (AGPAT5, Q9NUQ2); Phosphatidate cytidylyltransferase 2 (CDS2, O95674); CDP-diacylglycerol--glycerol-3-phosphate 3-phosphatidyltransferase, mitochondrial (PGS1, Q32NB8); Phosphatidylglycerophosphatase and protein-tyrosine phosphatase 1 (PTPMT1, Q8WUK0); Cardiolipin synthase (CRLS1, Q9UJA2); Glycerol-3-phosphate acyltransferase

Genes in the diagram:
GPAM

Metabolites:
CDP-DG(22:5(7Z,10Z,13Z,16Z,19Z)/22:6(4Z,7Z,10Z,13Z,16Z,19Z)); Coenzyme A; Cytidine monophosphate; Cytidine triphosphate; Dihydroxyacetone phosphate; Eicosatrienoyl-CoA; Glycerol 3-phosphate; Hydrogen Ion; LysoPA(18:4(6Z,9Z,12Z,15Z)/0:0); NAD; NADH; PG(16:0/16:0); Phosphate; Pyrophosphate; Stearidonoyl-CoA; Water

Reactions among these elements:
1. Dihydroxyacetone phosphate + NADH => Glycerol 3-phosphate + NAD; enzyme: Glycerol-3-phosphate dehydrogenase [NAD(+)], cytoplasmic (GPD1)
2. Stearidonoyl-CoA + Glycerol 3-phosphate => Coenzyme A + LysoPA(18:4(6Z,9Z,12Z,15Z)/0:0); enzyme: Glycerol-3-phosphate acyltransferase (GPAM)

References:
PMID 16678169, PMID 21173190, PMID 22409430, PMID 18238778, PMID 24549054, PMID 7772607, PMID 14702039, PMID 17974005